Phosphonate and phosphinate metabolism in Lysinibacillus sphaericus (strain C3-41)
Subsystem of Path2Models BMID000000141813, a genome-scale metabolic model of Lysinibacillus sphaericus (strain C3-41). It holds 6 reactions and 6 genes.
The model assigns no subsystems; reactions are grouped by the KEGG pathway of their KEGG reaction, so a group may be only a fragment of its pathway. Arrows are two-way because the pipeline did not curate directions.

reaction | equation | compartment | EC | gene rule | PMID
MNXR6705_i: Phosphonoacetate phosphonohydrolase | H2O + hydrogen phosphonatoacetate(2-) <-> H(+) + acetate + phosphate | intracellular | 3.11.1.2 | Bsph_0806 | -
MNXR18463_i: acetyl-CoA:demethylphosphinothricin N-acetyltransferase | H(+) + CoA + N-acetyl demethylphosphinothricin <-> acetyl-CoA(4-) + demethyl-phosphinothricin | intracellular | 2.3.1.- | Bsph_0177 | -
MNXR8053_i: (2-Aminoethyl)phosphonate:pyruvate aminotransferase | (2-aminoethyl)phosphonic acid zwitterion + pyruvate <-> L-alanine zwitterion + phosphonoacetaldehyde | intracellular | 2.6.1.37 | Bsph_1360 | -
MNXR6727_i: 2-Phosphonoacetaldehyde phosphonohydrolase | H2O + phosphonoacetaldehyde <-> H(+) + acetaldehyde + phosphate | intracellular | 3.11.1.1 | Bsph_1361 or MetaCyc_GJEL_1407_MONOMER | -
MNXR18460_i: 1-carboxyvinyl carboxyphosphonate phosphorylmutase | 1-carboxylatovinyl carboxylatophosphonate(3-) <-> carboxyphosphinopyruvate | intracellular | 2.7.8.23 | MetaCyc_GJEL_2974_MONOMER | -
MNXR18461_i: carboxyphosphonopyruvate carboxy-lyase | H(+) + carboxyphosphinopyruvate <-> CO(2) + 3-[hydroxy(oxido)phosphoranyl]pyruvate(2-) | intracellular | 2.7.8.23 | MetaCyc_GJEL_2974_MONOMER | -

Genes: Bsph_0806, Bsph_1361, MetaCyc_GJEL_1407_MONOMER, Bsph_0177, Bsph_1360, MetaCyc_GJEL_2974_MONOMER